# Metabolic pathways - Thiocapsa sp. M50B4 (part 3 of 7)
KEGG pathway thim01100
Organism: Thiocapsa sp. M50B4 (Prokaryotes > Bacteria > other Gammaproteobacteria > Thiocapsa)
The steps and any description are KEGG's general ones. This genome's genes are matched to them by orthology.

[Ornithine biosynthesis, glutamate => ornithine (module M00028, complete in this genome)]
(1) L-Glutamate <=> N-Acetyl-L-glutamate. Acetyl-CoA + L-Glutamate <=> CoA + N-Acetyl-L-glutamate (R00259, EC 2.3.1.1). Catalysed by glutamate N-acetyltransferase / amino-acid N-acetyltransferase: argJ (KFB96_13645); amino-acid N-acetyltransferase: argA (KFB96_12710).
(2) N-Acetyl-L-glutamate <=> N-Acetyl-L-glutamate 5-phosphate. ATP + N-Acetyl-L-glutamate <=> ADP + N-Acetyl-L-glutamate 5-phosphate (R02649, EC 2.7.2.8). Catalysed by acetylglutamate kinase: argB (KFB96_17925).
(3) N-Acetyl-L-glutamate 5-phosphate <=> N-Acetyl-L-glutamate 5-semialdehyde. N-Acetyl-L-glutamate 5-semialdehyde + Orthophosphate + NADP+ <=> N-Acetyl-L-glutamate 5-phosphate + NADPH + H+ (R03443, EC 1.2.1.38). Catalysed by N-acetyl-gamma-glutamyl-phosphate reductase: KFB96_20030.
(4) N-Acetyl-L-glutamate 5-semialdehyde <=> N-Acetylornithine. N-Acetylornithine + 2-Oxoglutarate <=> N-Acetyl-L-glutamate 5-semialdehyde + L-Glutamate (R02283, EC 2.6.1.11). Catalysed by acetylornithine/N-succinyldiaminopimelate aminotransferase: KFB96_15105.
(5) N-Acetylornithine <=> L-Ornithine. N-Acetylornithine + H2O <=> Acetate + L-Ornithine (R00669, EC 3.5.1.16). Catalysed by acetylornithine deacetylase: argE (KFB96_14325). Alternatively: N-Acetylornithine + L-Glutamate <=> L-Ornithine + N-Acetyl-L-glutamate (R02282, EC 2.3.1.35). Catalysed by glutamate N-acetyltransferase / amino-acid N-acetyltransferase: argJ.

[Lycopene biosynthesis, geranylgeranyl-PP => lycopene (module M00097, complete in this genome)]
(1) Geranylgeranyl diphosphate <=> Prephytoene diphosphate. 2 Geranylgeranyl diphosphate <=> Diphosphate + Prephytoene diphosphate (R02065, EC 2.5.1.32). Catalysed by 15-cis-phytoene synthase: KFB96_01800, KFB96_20330.
(2) Prephytoene diphosphate <=> 15-cis-Phytoene. Prephytoene diphosphate <=> Diphosphate + 15-cis-Phytoene (R04218, EC 2.5.1.32). Catalysed by 15-cis-phytoene synthase: KFB96_01800, KFB96_20330.
(3) 15-cis-Phytoene <=> 15,9'-dicis-Phytofluene. Reaction R09653. No gene is listed for this step.
(4) 15,9'-dicis-Phytofluene <=> 9,15,9'-tricis-zeta-Carotene. Reaction R09654. No gene is listed for this step.
(5) 9,15,9'-tricis-zeta-Carotene <=> 9,9'-dicis-zeta-Carotene. Reaction R09655. No gene is listed for this step.
(6) 9,9'-dicis-zeta-Carotene <=> 7,9,9'-tricis-Neurosporene. Reaction R09656. No gene is listed for this step.
(7) 7,9,9'-tricis-Neurosporene <=> 7,9,7',9'-tetracis-Lycopene. Reaction R09658. No gene is listed for this step.
(8) 7,9,7',9'-tetracis-Lycopene <=> Lycopene. Reaction R07512. No gene is listed for this step.
(9) From the product of step 2: 15-cis-Phytoene <=> all-trans-Phytofluene. 15-cis-Phytoene + Acceptor <=> all-trans-Phytofluene + Reduced acceptor (R09692, EC 1.3.99.28, 1.3.99.29, 1.3.99.31). Catalysed by phytoene desaturase: KFB96_20325.
(10) all-trans-Phytofluene <=> all-trans-zeta-Carotene. all-trans-Phytofluene + Acceptor <=> all-trans-zeta-Carotene + Reduced acceptor (R04787, EC 1.3.99.28, 1.3.99.29, 1.3.99.31). Catalysed by phytoene desaturase: KFB96_20325.
(11) all-trans-zeta-Carotene <=> all-trans-Neurosporene. all-trans-zeta-Carotene + Reduced acceptor + Oxygen <=> all-trans-Neurosporene + 2 H2O + Acceptor (R04798, EC 1.3.99.26, 1.3.99.28, 1.3.99.31). Catalysed by phytoene desaturase: KFB96_20325.
(12) all-trans-Neurosporene <=> Lycopene. all-trans-Neurosporene + Reduced acceptor + Oxygen <=> Lycopene + Acceptor + 2 H2O (R04800, EC 1.3.99.26, 1.3.99.31). Catalysed by phytoene desaturase: KFB96_20325.

[Pyrimidine deoxyribonucleotide biosynthesis, UDP => dTTP (module M00938, complete in this genome)]
(1) UDP <=> dUDP. Reaction R02018 (KFB96_24115, KFB96_09120), as in step 7 of module M00053.
(2) dUDP <=> dUTP. Reaction R02331 (ndk), as in step 8 of module M00053.
(3) dUTP <=> dUMP. dUTP + H2O <=> dUMP + Diphosphate (R02100, EC 3.6.1.23). Catalysed by dUTP diphosphatase: dut (KFB96_17935).
(4) dUMP <=> dTMP. dUMP + 5,10-Methylenetetrahydrofolate <=> Dihydrofolate + dTMP (R02101, EC 2.1.1.45). Catalysed by thymidylate synthase: KFB96_02890, KFB96_10585.
(5) dTMP <=> dTDP. ATP + dTMP <=> ADP + dTDP (R02094, EC 2.7.4.9). Catalysed by dTMP kinase: KFB96_02340.
(6) dTDP <=> dTTP. ATP + dTDP <=> ADP + dTTP (R02093, EC 2.7.4.6). Catalysed by nucleoside-diphosphate kinase: ndk.

[Spirilloxanthin biosynthesis, bacteria, lycopene => spirilloxanthin (module M01039, complete in this genome)]
(1) Lycopene <=> 1-Hydroxy-1,2-dihydrolycopene. Lycopene + H2O <=> 1-Hydroxy-1,2-dihydrolycopene (R07519, EC 4.2.1.131). Catalysed by carotenoid 1,2-hydratase: KFB96_13185.
(2) 1-Hydroxy-1,2-dihydrolycopene <=> 3,4-Dehydrorhodopin. 1-Hydroxy-1,2-dihydrolycopene + Acceptor <=> 3,4-Dehydrorhodopin + Reduced acceptor (R07520, EC 1.3.99.27). Catalysed by 1-hydroxycarotenoid 3,4-desaturase: crtI (KFB96_13180).
(3) 3,4-Dehydrorhodopin <=> Anhydrorhodovibrin. 3,4-Dehydrorhodopin + S-Adenosyl-L-methionine <=> Anhydrorhodovibrin + S-Adenosyl-L-homocysteine (R07521, EC 2.1.1.210). Catalysed by demethylspheroidene O-methyltransferase: KFB96_13110, KFB96_13150.
(4) Anhydrorhodovibrin <=> Rhodovibrin. Anhydrorhodovibrin + H2O <=> Rhodovibrin (R07522, EC 4.2.1.131). Catalysed by carotenoid 1,2-hydratase: KFB96_13185.
(5) Rhodovibrin <=> Hydroxyspirilloxanthin (R07523, EC 1.3.99.27). Catalysed by 1-hydroxycarotenoid 3,4-desaturase: crtI.
(6) Hydroxyspirilloxanthin <=> Spirilloxanthin. Hydroxyspirilloxanthin + S-Adenosyl-L-methionine <=> Spirilloxanthin + S-Adenosyl-L-homocysteine (R07524, EC 2.1.1.210). Catalysed by demethylspheroidene O-methyltransferase: KFB96_13110, KFB96_13150.

[Guanine ribonucleotide biosynthesis, IMP => GDP,GTP (module M00050, complete in this genome)]
(1) IMP <=> Xanthosine 5'-phosphate. IMP + NAD+ + H2O <=> Xanthosine 5'-phosphate + NADH + H+ (R01130, EC 1.1.1.205). Catalysed by IMP dehydrogenase: guaB (KFB96_12905).
(2) Xanthosine 5'-phosphate <=> GMP. ATP + Xanthosine 5'-phosphate + Ammonia <=> AMP + Diphosphate + GMP (R01230, EC 6.3.5.2). Catalysed by GMP synthase (glutamine-hydrolysing): guaA (KFB96_12910). Alternatively: ATP + Xanthosine 5'-phosphate + L-Glutamine + H2O <=> AMP + Diphosphate + GMP + L-Glutamate (R01231, EC 6.3.5.2). Catalysed by GMP synthase (glutamine-hydrolysing): guaA.
(3) GMP <=> GDP. ATP + GMP <=> ADP + GDP (R00332, EC 2.7.4.8). Catalysed by guanylate kinase: gmk (KFB96_17700).
(4) GDP <=> GTP. ATP + GDP <=> ADP + GTP (R00330, EC 2.7.4.6). Catalysed by nucleoside-diphosphate kinase: ndk.

[Pyrimidine ribonucleotide biosynthesis, UMP => UDP/UTP,CDP/CTP (module M00052, complete in this genome)]
(1) UMP <=> UDP. ATP + UMP <=> ADP + UDP (R00158, EC 2.7.4.22). Catalysed by uridylate kinase: pyrH (KFB96_05245).
(2) UDP <=> UTP. ATP + UDP <=> ADP + UTP (R00156, EC 2.7.4.6). Catalysed by nucleoside-diphosphate kinase: ndk.
(3) UTP <=> CTP. ATP + UTP + Ammonia <=> ADP + Orthophosphate + CTP (R00571, EC 6.3.4.2). Catalysed by CTP synthase: KFB96_23645. Alternatively: ATP + UTP + L-Glutamine + H2O <=> ADP + Orthophosphate + CTP + L-Glutamate (R00573, EC 6.3.4.2). Catalysed by CTP synthase: KFB96_23645.
(4) CTP <=> CDP. ATP + CDP <=> ADP + CTP (R00570, EC 2.7.4.6). Catalysed by nucleoside-diphosphate kinase: ndk.

[NAD biosynthesis, aspartate => quinolinate => NAD (module M00115, complete in this genome)]
(1) L-Aspartate <=> Iminoaspartate. L-Aspartate + Oxygen <=> Iminoaspartate + Hydrogen peroxide (R00481, EC 1.4.3.16). Catalysed by L-aspartate oxidase: nadB (KFB96_09040).
(2) Iminoaspartate <=> Quinolinate. Quinolinate + 2 H2O + Orthophosphate <=> Iminoaspartate + Glycerone phosphate (R04292, EC 2.5.1.72). Catalysed by quinolinate synthase: nadA (KFB96_08635).
(3) Quinolinate <=> Nicotinate D-ribonucleotide. Nicotinate D-ribonucleotide + Diphosphate + CO2 <=> Quinolinate + 5-Phospho-alpha-D-ribose 1-diphosphate (R03348, EC 2.4.2.19). Catalysed by nicotinate-nucleotide pyrophosphorylase (carboxylating): KFB96_13845.
(4) Nicotinate D-ribonucleotide <=> Deamino-NAD+. ATP + Nicotinate D-ribonucleotide <=> Diphosphate + Deamino-NAD+ (R03005, EC 2.7.7.18). Catalysed by nicotinate-nucleotide adenylyltransferase: nadD (KFB96_19800).
(5) Deamino-NAD+ <=> NAD+. ATP + Deamino-NAD+ + L-Glutamine + H2O <=> AMP + Diphosphate + NAD+ + L-Glutamate (R00257, EC 6.3.5.1). Catalysed by NAD+ synthase (glutamine-hydrolysing): KFB96_12685.

[Coenzyme A biosynthesis, pantothenate => CoA (module M00120, complete in this genome)]
(1) Pantothenate <=> D-4'-Phosphopantothenate. ATP + Pantothenate <=> ADP + D-4'-Phosphopantothenate (R03018, EC 2.7.1.33). Catalysed by type III pantothenate kinase: KFB96_13400.
(2) D-4'-Phosphopantothenate <=> (R)-4'-Phosphopantothenoyl-L-cysteine. CTP + D-4'-Phosphopantothenate + L-Cysteine <=> CMP + Diphosphate + (R)-4'-Phosphopantothenoyl-L-cysteine (R04231, EC 6.3.2.5). Catalysed by phosphopantothenoylcysteine decarboxylase / phosphopantothenate---cysteine ligase: coaBC (KFB96_17940).
(3) (R)-4'-Phosphopantothenoyl-L-cysteine <=> Pantetheine 4'-phosphate. (R)-4'-Phosphopantothenoyl-L-cysteine <=> Pantetheine 4'-phosphate + CO2 (R03269, EC 4.1.1.36). Catalysed by phosphopantothenoylcysteine decarboxylase / phosphopantothenate---cysteine ligase: coaBC.
(4) Pantetheine 4'-phosphate <=> Dephospho-CoA. ATP + Pantetheine 4'-phosphate <=> Diphosphate + Dephospho-CoA (R03035, EC 2.7.7.3). Catalysed by pantetheine-phosphate adenylyltransferase: coaD (KFB96_16990).
(5) Dephospho-CoA <=> CoA. ATP + Dephospho-CoA <=> ADP + CoA (R00130, EC 2.7.1.24). Catalysed by dephospho-CoA kinase: coaE (KFB96_12025).

[Biotin biosynthesis, pimeloyl-ACP/CoA => biotin (module M00123, complete in this genome)]
(1) Pimeloyl-[acyl-carrier protein] <=> 8-Amino-7-oxononanoate. Pimeloyl-[acyl-carrier protein] + L-Alanine <=> 8-Amino-7-oxononanoate + Acyl-carrier protein + CO2 (R10124, EC 2.3.1.47). Catalysed by 8-amino-7-oxononanoate synthase: bioF (KFB96_01790).
(2) New starting compound: Pimeloyl-CoA <=> 8-Amino-7-oxononanoate. Pimeloyl-CoA + L-Alanine <=> 8-Amino-7-oxononanoate + CoA + CO2 (R03210, EC 2.3.1.47). Catalysed by 8-amino-7-oxononanoate synthase: bioF.
(3) 8-Amino-7-oxononanoate <=> 7,8-Diaminononanoate. S-Adenosyl-L-methionine + 8-Amino-7-oxononanoate <=> S-Adenosyl-4-methylthio-2-oxobutanoate + 7,8-Diaminononanoate (R03231, EC 2.6.1.62). Catalysed by adenosylmethionine---8-amino-7-oxononanoate aminotransferase: bioA (KFB96_02170).
(4) 7,8-Diaminononanoate <=> Dethiobiotin. ATP + 7,8-Diaminononanoate + CO2 <=> ADP + Orthophosphate + Dethiobiotin (R03182, EC 6.3.3.3). Catalysed by dethiobiotin synthetase: bioD (KFB96_01775).
(5) Dethiobiotin <=> Biotin. Dethiobiotin + Sulfur donor + 2 S-Adenosyl-L-methionine + 2 e- + 2 H+ <=> Biotin + 2 L-Methionine + 2 5'-Deoxyadenosine (R01078, EC 2.8.1.6). Catalysed by biotin synthase: bioB (KFB96_08565).

[UDP-ManNAc3NAcA biosynthesis, UDP-GlcNAc => UDP-ManNAc3NAcA (module M01035, complete in this genome)]
(1) UDP-N-acetyl-alpha-D-glucosamine <=> UDP-N-acetyl-2-amino-2-deoxy-D-glucuronate. UDP-N-acetyl-alpha-D-glucosamine + 2 NAD+ + H2O <=> UDP-N-acetyl-2-amino-2-deoxy-D-glucuronate + 2 NADH + 2 H+ (R00421, EC 1.1.1.136). Catalysed by UDP-N-acetyl-D-glucosamine/UDP-N-acetyl-D-galactosamine dehydrogenase: KFB96_07000, KFB96_07020, KFB96_07135.
(2) UDP-N-acetyl-2-amino-2-deoxy-D-glucuronate <=> UDP-2-acetamido-2-deoxy-alpha-D-ribo-hex-3-uluronate. UDP-N-acetyl-2-amino-2-deoxy-D-glucuronate + NAD+ <=> UDP-2-acetamido-2-deoxy-alpha-D-ribo-hex-3-uluronate + NADH + H+ (R10140, EC 1.1.1.335). Catalysed by UDP-N-acetyl-2-amino-2-deoxyglucuronate dehydrogenase: KFB96_04800.
(3) UDP-2-acetamido-2-deoxy-alpha-D-ribo-hex-3-uluronate <=> UDP-2-acetamido-3-amino-2,3-dideoxy-alpha-D-glucuronate. UDP-2-acetamido-2-deoxy-alpha-D-ribo-hex-3-uluronate + L-Glutamate <=> UDP-2-acetamido-3-amino-2,3-dideoxy-alpha-D-glucuronate + 2-Oxoglutarate (R10141, EC 2.6.1.98). Catalysed by UDP-2-acetamido-2-deoxy-ribo-hexuluronate aminotransferase: KFB96_12055.
(4) UDP-2-acetamido-3-amino-2,3-dideoxy-alpha-D-glucuronate <=> UDP-2,3-diacetamido-2,3-dideoxy-alpha-D-glucuronate. Acetyl-CoA + UDP-2-acetamido-3-amino-2,3-dideoxy-alpha-D-glucuronate <=> CoA + UDP-2,3-diacetamido-2,3-dideoxy-alpha-D-glucuronate (R10100, EC 2.3.1.201). Catalysed by UDP-2-acetamido-3-amino-2,3-dideoxy-glucuronate N-acetyltransferase: KFB96_04795.
(5) UDP-2,3-diacetamido-2,3-dideoxy-alpha-D-glucuronate <=> UDP-2,3-diacetamido-2,3-dideoxy-alpha-D-mannuronate (R09600, EC 5.1.3.23). Catalysed by UDP-GlcNAc3NAcA epimerase: wecB (KFB96_04765).

[Adenine ribonucleotide biosynthesis, IMP => ADP,ATP (module M00049, complete in this genome)]
(1) IMP <=> N6-(1,2-Dicarboxyethyl)-AMP. GTP + IMP + L-Aspartate <=> GDP + Orthophosphate + N6-(1,2-Dicarboxyethyl)-AMP (R01135, EC 6.3.4.4). Catalysed by adenylosuccinate synthase: KFB96_02270.
(2) N6-(1,2-Dicarboxyethyl)-AMP <=> AMP. N6-(1,2-Dicarboxyethyl)-AMP <=> Fumarate + AMP (R01083, EC 4.3.2.2). Catalysed by adenylosuccinate lyase: purB.
(3) AMP <=> ADP. ATP + AMP <=> 2 ADP (R00127, EC 2.7.4.3). Catalysed by adenylate kinase: adk (KFB96_23485).
(4) ADP <=> ATP. ATP + NDP <=> ADP + Nucleoside triphosphate (R00331, EC 2.7.4.6). Catalysed by nucleoside-diphosphate kinase: ndk.

[CMP-KDO biosynthesis, ribulose-5P => CMP-KDO (module M00063, complete in this genome)]
(1) D-Ribulose 5-phosphate <=> D-Arabinose 5-phosphate. D-Arabinose 5-phosphate <=> D-Ribulose 5-phosphate (R01530, EC 5.3.1.13). Catalysed by arabinose-5-phosphate isomerase: KFB96_15470.
(2) D-Arabinose 5-phosphate <=> 3-Deoxy-D-manno-octulosonate 8-phosphate. 3-Deoxy-D-manno-octulosonate 8-phosphate + Orthophosphate <=> Phosphoenolpyruvate + D-Arabinose 5-phosphate + H2O (R03254, EC 2.5.1.55). Catalysed by 2-dehydro-3-deoxyphosphooctonate aldolase (KDO 8-P synthase): kdsA (KFB96_23650).
(3) 3-Deoxy-D-manno-octulosonate 8-phosphate <=> 3-Deoxy-D-manno-octulosonate. 3-Deoxy-D-manno-octulosonate 8-phosphate + H2O <=> 3-Deoxy-D-manno-octulosonate + Orthophosphate (R03350, EC 3.1.3.45). Catalysed by 3-deoxy-D-manno-octulosonate 8-phosphate phosphatase (KDO 8-P phosphatase): kdsC (KFB96_15480).
(4) 3-Deoxy-D-manno-octulosonate <=> CMP-3-deoxy-D-manno-octulosonate. CTP + 3-Deoxy-D-manno-octulosonate <=> Diphosphate + CMP-3-deoxy-D-manno-octulosonate (R03351, EC 2.7.7.38). Catalysed by 3-deoxy-manno-octulosonate cytidylyltransferase (CMP-KDO synthetase): kdsB (KFB96_10285).

[Isoleucine biosynthesis, pyruvate => 2-oxobutanoate (module M00535, complete in this genome)]
(1) Pyruvate <=> (R)-2-Methylmalate. Acetyl-CoA + Pyruvate + H2O <=> (R)-2-Methylmalate + CoA (R07399, EC 2.3.3.21). Catalysed by (R)-citramalate synthase: KFB96_11970.
(2) (R)-2-Methylmalate <=> 2-Methylmaleate. (R)-2-Methylmalate <=> 2-Methylmaleate + H2O (R03896, EC 4.2.1.35). Catalysed by 3-isopropylmalate/(R)-2-methylmalate dehydratase large subunit: leuC (KFB96_00325); 3-isopropylmalate/(R)-2-methylmalate dehydratase small subunit: leuD (KFB96_00330).
(3) 2-Methylmaleate <=> D-erythro-3-Methylmalate. 2-Methylmaleate + H2O <=> D-erythro-3-Methylmalate (R03898, EC 4.2.1.35). Catalysed by 3-isopropylmalate/(R)-2-methylmalate dehydratase large subunit: leuC; 3-isopropylmalate/(R)-2-methylmalate dehydratase small subunit: leuD.
(4) D-erythro-3-Methylmalate <=> 2-Oxobutanoate. 2-Oxobutanoate + CO2 + NADH + H+ <=> D-erythro-3-Methylmalate + NAD+ (R00994, EC 1.1.1.85). Catalysed by 3-isopropylmalate dehydrogenase: leuB (KFB96_00335).

[Leucine biosynthesis, 2-oxoisovalerate => 2-oxoisocaproate (module M00432, complete in this genome)]
(1) 3-Methyl-2-oxobutanoic acid + Acetyl-CoA <=> alpha-Isopropylmalate. alpha-Isopropylmalate + CoA <=> Acetyl-CoA + 3-Methyl-2-oxobutanoic acid + H2O (R01213, EC 2.3.3.13). Catalysed by 2-isopropylmalate synthase: leuA (KFB96_08800), KFB96_13825.
(2) alpha-Isopropylmalate => (2R,3S)-3-Isopropylmalate. alpha-Isopropylmalate <=> 2-Isopropylmaleate + H2O (R03968, EC 4.2.1.33). Catalysed by 3-isopropylmalate/(R)-2-methylmalate dehydratase large subunit: leuC; 3-isopropylmalate/(R)-2-methylmalate dehydratase small subunit: leuD. Then: (2R,3S)-3-Isopropylmalate <=> 2-Isopropylmaleate + H2O (R04001, EC 4.2.1.33). Catalysed by 3-isopropylmalate/(R)-2-methylmalate dehydratase large subunit: leuC; 3-isopropylmalate/(R)-2-methylmalate dehydratase small subunit: leuD.
(3) (2R,3S)-3-Isopropylmalate <=> 4-Methyl-2-oxopentanoate. (2R,3S)-3-Isopropylmalate + NAD+ <=> (2S)-2-Isopropyl-3-oxosuccinate + NADH + H+ (R04426, EC 1.1.1.85). Catalysed by 3-isopropylmalate dehydrogenase: leuB. Then: 4-Methyl-2-oxopentanoate + CO2 <=> (2S)-2-Isopropyl-3-oxosuccinate (R01652). Non-enzymatic.

[Fatty acid biosynthesis, initiation (module M00082, complete in this genome)]
(1) Acetyl-CoA <=> Malonyl-CoA. ATP + Acetyl-CoA + HCO3- <=> ADP + Orthophosphate + Malonyl-CoA (R00742, EC 6.4.1.2). Catalysed by acetyl-CoA carboxylase, biotin carboxylase subunit: accC (KFB96_18435); acetyl-CoA carboxylase carboxyl transferase subunit alpha: accA (KFB96_12870); acetyl-CoA carboxylase carboxyl transferase subunit beta: KFB96_00370; acetyl-CoA carboxylase biotin carboxyl carrier protein: KFB96_18440.
(2) Malonyl-CoA <=> Malonyl-[acyl-carrier protein]. Malonyl-CoA + Acyl-carrier protein <=> CoA + Malonyl-[acyl-carrier protein] (R01626, EC 2.3.1.39). Catalysed by [acyl-carrier-protein] S-malonyltransferase: fabD (KFB96_02310).
(3) From the substrate of step 1: Acetyl-CoA <=> Acetyl-[acyl-carrier protein]. Reaction R01624. No gene is listed for this step.
(4) Acetyl-[acyl-carrier protein] + Malonyl-[acyl-carrier protein] <=> Acetoacetyl-[acp]. Reaction R04355 (KFB96_13585, fabF, KFB96_19475), as in step 1 of module M00083.
* Alternative to steps 3-4: Acetyl-CoA + Malonyl-[acyl-carrier protein] <=> Acetoacetyl-[acp]. Acetyl-CoA + Malonyl-[acyl-carrier protein] <=> Acetoacetyl-[acp] + CoA + CO2 (R10707, EC 2.3.1.180). Catalysed by 3-oxoacyl-[acyl-carrier-protein] synthase III: KFB96_02305, KFB96_19480.

[Dissimilatory sulfate reduction, sulfate => H2S (module M00596, complete in this genome)]
(1) Sulfate <=> Adenylyl sulfate. ATP + Sulfate <=> Diphosphate + Adenylyl sulfate (R00529, EC 2.7.7.4). Catalysed by sulfate adenylyltransferase: sat (KFB96_03670).
(2) Adenylyl sulfate <=> Sulfite. AMP + Sulfite + FAD <=> Adenylyl sulfate + FADH2 (R08553, EC 1.8.99.2). Catalysed by adenylylsulfate reductase, subunit A: KFB96_04250; adenylylsulfate reductase, subunit B: aprB (KFB96_04245).
(3) Sulfite <=> Protein-trisulfide. Protein-trisulfide + NAD+ + 3 H2O <=> Protein dithiol + Sulfite + NADH + H+ (R00861, EC 1.8.1.22). Catalysed by dissimilatory sulfite reductase alpha subunit: dsrA (KFB96_10680); dissimilatory sulfite reductase beta subunit: dsrB (KFB96_10675); dissimilatory sulfite reductase flavoprotein subunit: KFB96_10640.
(4) Protein-trisulfide <=> Hydrogen sulfide. Hydrogen sulfide + Protein dithiol + 2 p-Benzoquinone <=> Protein-trisulfide + 2 Hydroquinone (R13227, EC 1.8.5.10). Catalysed by [DsrC]-trisulfide reductase subunit M: KFB96_10650; [DsrC]-trisulfide reductase subunit K: KFB96_10645; [DsrC]-trisulfide reductase subunit J: KFB96_10635; [DsrC]-trisulfide reductase subunit O: KFB96_10630; [DsrC]-trisulfide reductase subunit P: nrfD (KFB96_10625).

[Pyruvate oxidation, pyruvate => acetyl-CoA (module M00307, complete in this genome)]
(1) Pyruvate + Thiamin diphosphate => 2-(alpha-Hydroxyethyl)thiamine diphosphate. Pyruvate + Thiamin diphosphate <=> 2-(alpha-Hydroxyethyl)thiamine diphosphate + CO2 (R00014, EC 2.2.1.6). Catalysed by acetolactate synthase I/II/III large subunit: KFB96_00720, ilvB; acetolactate synthase I/III small subunit: ilvN.
(2) 2-(alpha-Hydroxyethyl)thiamine diphosphate + Enzyme N6-(lipoyl)lysine => [Dihydrolipoyllysine-residue acetyltransferase] S-acetyldihydrolipoyllysine + Thiamin diphosphate. Reaction R03270. No gene is listed for this step.
(3) [Dihydrolipoyllysine-residue acetyltransferase] S-acetyldihydrolipoyllysine => Acetyl-CoA + Enzyme N6-(dihydrolipoyl)lysine. Acetyl-CoA + Enzyme N6-(dihydrolipoyl)lysine <=> CoA + [Dihydrolipoyllysine-residue acetyltransferase] S-acetyldihydrolipoyllysine (R02569, EC 2.3.1.12). Catalysed by pyruvate dehydrogenase E2 component (dihydrolipoyllysine-residue acetyltransferase): aceF (KFB96_00930).
* Alternative to steps 1-3: Pyruvate <=> Acetyl-CoA. Pyruvate + CoA + NAD+ <=> Acetyl-CoA + CO2 + NADH + H+ (R00209, EC 1.2.1.104). Catalysed by dihydrolipoyl dehydrogenase: lpdA; pyruvate dehydrogenase E2 component (dihydrolipoyllysine-residue acetyltransferase): aceF. Alternatively: 2 Reduced ferredoxin + Acetyl-CoA + CO2 + 2 H+ <=> 2 Oxidized ferredoxin + Pyruvate + CoA (R01196, EC 1.2.7.1, 1.2.7.11). Catalysed by 2-oxoglutarate/2-oxoacid ferredoxin oxidoreductase subunit alpha: KFB96_21880; 2-oxoglutarate/2-oxoacid ferredoxin oxidoreductase subunit beta: KFB96_21885; pyruvate-ferredoxin/flavodoxin oxidoreductase: KFB96_02485, nifJ (KFB96_04605). Alternatively: Pyruvate + CoA + Oxidized flavodoxin <=> Acetyl-CoA + CO2 + Reduced flavodoxin (R10866, EC 1.2.8.1). Catalysed by pyruvate-ferredoxin/flavodoxin oxidoreductase: KFB96_02485, nifJ.
(4) Enzyme N6-(dihydrolipoyl)lysine <=> Enzyme N6-(lipoyl)lysine. Reaction R07618 (lpdA), as in step 3 of module M00011.

[dTDP-L-Rha biosynthesis, Glc-1P => dTDP-L-Rha (module M00793, complete in this genome)]
(1) D-Glucose 1-phosphate <=> dTDP-glucose. dTTP + D-Glucose 1-phosphate <=> Diphosphate + dTDP-glucose (R02328, EC 2.7.7.24). Catalysed by glucose-1-phosphate thymidylyltransferase: rfbA (KFB96_13960).
(2) dTDP-glucose <=> dTDP-4-oxo-6-deoxy-D-glucose. dTDP-glucose <=> dTDP-4-oxo-6-deoxy-D-glucose + H2O (R06513, EC 4.2.1.46). Catalysed by dTDP-glucose 4,6-dehydratase: rfbB (KFB96_13965).
(3) dTDP-4-oxo-6-deoxy-D-glucose <=> dTDP-4-dehydro-beta-L-rhamnose (R06514, EC 5.1.3.13). Catalysed by dTDP-4-dehydrorhamnose 3,5-epimerase: KFB96_07725, rfbC (KFB96_13955).
(4) dTDP-4-dehydro-beta-L-rhamnose <=> dTDP-L-rhamnose. dTDP-L-rhamnose + NADP+ <=> dTDP-4-dehydro-beta-L-rhamnose + NADPH + H+ (R02777, EC 1.1.1.133). Catalysed by dTDP-4-dehydrorhamnose reductase: rfbD (KFB96_13950).

[Lipoic acid biosynthesis, plants and bacteria, octanoyl-ACP => dihydrolipoyl-E2/H (module M00881, complete in this genome)]
(1) Octanoyl-[acp] <=> [Lipoyl-carrier protein E2]-N6-octanoyl-L-lysine. Octanoyl-[acp] + Lipoyl-carrier protein E2 <=> [Lipoyl-carrier protein E2]-N6-octanoyl-L-lysine + Acyl-carrier protein (R12427, EC 2.3.1.181). Catalysed by lipoyl(octanoyl) transferase: lipB (KFB96_18325).
(2) [Lipoyl-carrier protein E2]-N6-octanoyl-L-lysine <=> Enzyme N6-(dihydrolipoyl)lysine. [Lipoyl-carrier protein E2]-N6-octanoyl-L-lysine + [Fe-S] cluster scaffold protein carrying a [4Fe-4S]2+ cluster + 2 S-Adenosyl-L-methionine + 2 Reduced [2Fe-2S] ferredoxin + 8 H+ <=> Enzyme N6-(dihydrolipoyl)lysine + [Fe-S] cluster scaffold protein + 2 Hydrogen sulfide + 4 Fe2+ + 2 L-Methionine + 2 5'-Deoxyadenosine + 2 Oxidized [2Fe-2S] ferredoxin (R12423, EC 2.8.1.8). Catalysed by lipoyl synthase: lipA (KFB96_13025).
(3) From the substrate of step 1: Octanoyl-[acp] <=> [Glycine cleavage system H]-N6-octanoyl-L-lysine. Octanoyl-[acp] + Glycine cleavage system H <=> [Glycine cleavage system H]-N6-octanoyl-L-lysine + Acyl-carrier protein (R12428, EC 2.3.1.181). Catalysed by lipoyl(octanoyl) transferase: lipB.
(4) [Glycine cleavage system H]-N6-octanoyl-L-lysine <=> Dihydrolipoylprotein. [Glycine cleavage system H]-N6-octanoyl-L-lysine + [Fe-S] cluster scaffold protein carrying a [4Fe-4S]2+ cluster + 2 S-Adenosyl-L-methionine + 2 Reduced [2Fe-2S] ferredoxin + 8 H+ <=> Dihydrolipoylprotein + [Fe-S] cluster scaffold protein + 2 Hydrogen sulfide + 4 Fe2+ + 2 L-Methionine + 2 5'-Deoxyadenosine + 2 Oxidized [2Fe-2S] ferredoxin (R12424, EC 2.8.1.8). Catalysed by lipoyl synthase: lipA.

[UDP-GalNAcA biosynthesis, UDP-GlcNAc => UDP-GalNAcA (module M01036, complete in this genome)]
(1) UDP-N-acetyl-alpha-D-glucosamine <=> UDP-N-acetyl-2-amino-2-deoxy-D-glucuronate. Reaction R00421 (KFB96_07000, KFB96_07020, KFB96_07135), as in step 1 of module M01035.
(2) UDP-N-acetyl-2-amino-2-deoxy-D-glucuronate <=> UDP-N-acetyl-D-galactosaminuronic acid (R08706, EC 5.1.3.45). Catalysed by UDP-N-acetylglucosamine/UDP-N-acetyl-alpha-D-glucosaminouronate 4-epimerase: tviC (KFB96_07025), tviC (KFB96_07155).
(3) From the substrate of step 1: UDP-N-acetyl-alpha-D-glucosamine <=> UDP-N-acetyl-D-galactosamine (R00418, EC 5.1.3.7). Catalysed by UDP-N-acetylglucosamine/UDP-N-acetyl-alpha-D-glucosaminouronate 4-epimerase: tviC.
(4) UDP-N-acetyl-D-galactosamine <=> UDP-N-acetyl-D-galactosaminuronic acid. UDP-N-acetyl-D-galactosamine + 2 NAD+ + H2O <=> UDP-N-acetyl-D-galactosaminuronic acid + 2 NADH + 2 H+ (R06894, EC 1.1.1.-). Catalysed by UDP-N-acetyl-D-glucosamine/UDP-N-acetyl-D-galactosamine dehydrogenase: KFB96_07000, KFB96_07020, KFB96_07135.

[Okenone biosynthesis, bacteria, lycopene => okenone (module M01043, complete in this genome)]
(1) Lycopene <=> gamma-Carotene (R05341, EC 5.5.1.19). Catalysed by lycopene beta-cyclase: crtY (KFB96_13125).
(2) gamma-Carotene <=> 1'-Hydroxy-gamma-carotene. gamma-Carotene + H2O <=> 1'-Hydroxy-gamma-carotene (R07516, EC 4.2.1.131). Catalysed by carotenoid 1,2-hydratase: KFB96_13185.
(3) 1'-Hydroxy-gamma-carotene <=> 1'-Hydroxy-1',2'-dihydro-beta,psi-caroten-4'-one (R12752). Catalysed by 1'-hydroxy-gamma-carotene C-4' ketolase: crtI (KFB96_13175).
(4) 1'-Hydroxy-1',2'-dihydro-beta,psi-caroten-4'-one <=> Thiothece-474. 1'-Hydroxy-1',2'-dihydro-beta,psi-caroten-4'-one + S-Adenosyl-L-methionine <=> Thiothece-474 + S-Adenosyl-L-homocysteine (R12753, EC 2.1.1.210). Catalysed by demethylspheroidene O-methyltransferase: KFB96_13110, KFB96_13150.
(5) Thiothece-474 <=> Okenone. Reaction R07849. No gene is listed for this step.

[Serine biosynthesis, glycerate-3P => serine (module M00020, complete in this genome)]
(1) 3-Phospho-D-glycerate <=> 3-Phosphonooxypyruvate. 3-Phospho-D-glycerate + NAD+ <=> 3-Phosphonooxypyruvate + NADH + H+ (R01513, EC 1.1.1.95). Catalysed by D-3-phosphoglycerate dehydrogenase / 2-oxoglutarate reductase: KFB96_09640.
(2) 3-Phosphonooxypyruvate <=> O-Phospho-L-serine. O-Phospho-L-serine + 2-Oxoglutarate <=> 3-Phosphonooxypyruvate + L-Glutamate (R04173, EC 2.6.1.52). Catalysed by phosphoserine aminotransferase: serC (KFB96_09645).
(3) O-Phospho-L-serine <=> L-Serine. O-Phospho-L-serine + H2O <=> L-Serine + Orthophosphate (R00582, EC 3.1.3.3). Catalysed by phosphoserine phosphatase: serB (KFB96_12100).

[C10-C20 isoprenoid biosynthesis, bacteria (module M00364, complete in this genome)]
(1) Dimethylallyl diphosphate + Isopentenyl diphosphate <=> Geranyl diphosphate. Dimethylallyl diphosphate + Isopentenyl diphosphate <=> Diphosphate + Geranyl diphosphate (R01658, EC 2.5.1.1). Catalysed by geranylgeranyl diphosphate synthase, type II: KFB96_13115.
(2) Geranyl diphosphate + Isopentenyl diphosphate <=> trans,trans-Farnesyl diphosphate. Geranyl diphosphate + Isopentenyl diphosphate <=> Diphosphate + trans,trans-Farnesyl diphosphate (R02003, EC 2.5.1.10). Catalysed by geranylgeranyl diphosphate synthase, type II: KFB96_13115.
(3) trans,trans-Farnesyl diphosphate + Isopentenyl diphosphate <=> Geranylgeranyl diphosphate. trans,trans-Farnesyl diphosphate + Isopentenyl diphosphate <=> Diphosphate + Geranylgeranyl diphosphate (R02061, EC 2.5.1.29). Catalysed by geranylgeranyl diphosphate synthase, type II: KFB96_13115.

[Proline biosynthesis, glutamate => proline (module M00015, complete in this genome)]
(1) L-Glutamate <=> L-Glutamyl 5-phosphate. ATP + L-Glutamate <=> ADP + L-Glutamyl 5-phosphate (R00239, EC 2.7.2.11). Catalysed by glutamate 5-kinase: KFB96_12060.
(2) L-Glutamyl 5-phosphate <=> L-Glutamate 5-semialdehyde. L-Glutamate 5-semialdehyde + Orthophosphate + NADP+ <=> L-Glutamyl 5-phosphate + NADPH + H+ (R03313, EC 1.2.1.41). Catalysed by glutamate-5-semialdehyde dehydrogenase: KFB96_19795.
(3) L-Glutamate 5-semialdehyde <=> (S)-1-Pyrroline-5-carboxylate. L-Glutamate 5-semialdehyde <=> (S)-1-Pyrroline-5-carboxylate + H2O (R03314). Non-enzymatic.
(4) (S)-1-Pyrroline-5-carboxylate <=> L-Proline. L-Proline + NADP+ <=> (S)-1-Pyrroline-5-carboxylate + NADPH + H+ (R01251, EC 1.5.1.2). Catalysed by pyrroline-5-carboxylate reductase: KFB96_17895.

[UDP-Glc biosynthesis, Glc => UDP-Glc (module M00549, complete in this genome)]
(1) alpha-D-Glucose <=> alpha-D-Glucose 6-phosphate. Reaction R01786 (glk), as in step 1 of module M00001.
(2) alpha-D-Glucose 6-phosphate <=> D-Glucose 1-phosphate. D-Glucose 1-phosphate <=> alpha-D-Glucose 6-phosphate (R00959, EC 5.4.2.2). Catalysed by phosphoglucomutase: KFB96_23475; phosphomannomutase / phosphoglucomutase: KFB96_17930.
(3) D-Glucose 1-phosphate <=> UDP-glucose. UTP + D-Glucose 1-phosphate <=> Diphosphate + UDP-glucose (R00289, EC 2.7.7.9). Catalysed by UTP--glucose-1-phosphate uridylyltransferase: galU (KFB96_12745).

[Phosphatidylcholine (PC) biosynthesis, PE => PC (module M00091, complete in this genome)]
(1) Phosphatidylethanolamine <=> Phosphatidyl-N-methylethanolamine. S-Adenosyl-L-methionine + Phosphatidylethanolamine <=> S-Adenosyl-L-homocysteine + Phosphatidyl-N-methylethanolamine (R02056, EC 2.1.1.17). Catalysed by phosphatidylethanolamine/phosphatidyl-N-methylethanolamine N-methyltransferase: KFB96_21020.
(2) Phosphatidyl-N-methylethanolamine <=> Phosphatidyl-N-dimethylethanolamine. S-Adenosyl-L-methionine + Phosphatidyl-N-methylethanolamine <=> S-Adenosyl-L-homocysteine + Phosphatidyl-N-dimethylethanolamine (R03424, EC 2.1.1.71). Catalysed by phosphatidylethanolamine/phosphatidyl-N-methylethanolamine N-methyltransferase: KFB96_21020.
(3) Phosphatidyl-N-dimethylethanolamine <=> Phosphatidylcholine. S-Adenosyl-L-methionine + Phosphatidyl-N-dimethylethanolamine <=> S-Adenosyl-L-homocysteine + Phosphatidylcholine (R01320, EC 2.1.1.71). Catalysed by phosphatidylethanolamine/phosphatidyl-N-methylethanolamine N-methyltransferase: KFB96_21020.

[Phosphatidylethanolamine (PE) biosynthesis, PA => PS => PE (module M00093, complete in this genome)]
(1) Phosphatidate <=> CDP-diacylglycerol. CTP + Phosphatidate <=> Diphosphate + CDP-diacylglycerol (R01799, EC 2.7.7.41). Catalysed by phosphatidate cytidylyltransferase: KFB96_05230.
(2) CDP-diacylglycerol <=> Phosphatidylserine. CDP-diacylglycerol + L-Serine <=> CMP + Phosphatidylserine (R01800, EC 2.7.8.8). Catalysed by CDP-diacylglycerol---serine O-phosphatidyltransferase: pssA (KFB96_13875).
(3) Phosphatidylserine <=> Phosphatidylethanolamine. Phosphatidylserine <=> Phosphatidylethanolamine + CO2 (R02055, EC 4.1.1.65). Catalysed by phosphatidylserine decarboxylase: psd (KFB96_12485).

[Arginine biosynthesis, ornithine => arginine (module M00844, complete in this genome)]
(1) Carbamoyl phosphate + L-Ornithine <=> L-Citrulline. Carbamoyl phosphate + L-Ornithine <=> Orthophosphate + L-Citrulline (R01398, EC 2.1.3.3). Catalysed by ornithine carbamoyltransferase: argF (KFB96_15100).
(2) L-Citrulline + L-Aspartate <=> N-(L-Arginino)succinate. ATP + L-Citrulline + L-Aspartate <=> AMP + Diphosphate + N-(L-Arginino)succinate (R01954, EC 6.3.4.5). Catalysed by argininosuccinate synthase: KFB96_11925.
(3) N-(L-Arginino)succinate <=> L-Arginine + Fumarate. N-(L-Arginino)succinate <=> Fumarate + L-Arginine (R01086, EC 4.3.2.1). Catalysed by argininosuccinate lyase: argH (KFB96_14375).

[GDP-Man biosynthesis, Fru-6P => GDP-Man (module M01000, complete in this genome)]
(1) D-Fructose 6-phosphate <=> D-Mannose 6-phosphate. D-Mannose 6-phosphate <=> D-Fructose 6-phosphate (R00772, EC 5.3.1.8). Catalysed by mannose-1-phosphate guanylyltransferase / mannose-6-phosphate isomerase: KFB96_00690.
(2) D-Mannose 6-phosphate <=> D-Mannose 1-phosphate (R01818, EC 5.4.2.8). Catalysed by phosphomannomutase: KFB96_15540; phosphomannomutase / phosphoglucomutase: KFB96_17930.
(3) D-Mannose 1-phosphate <=> GDP-mannose. GTP + D-Mannose 1-phosphate <=> Diphosphate + GDP-mannose (R00885, EC 2.7.7.13). Catalysed by mannose-1-phosphate guanylyltransferase / mannose-6-phosphate isomerase: KFB96_00690.

[Glutathione biosynthesis, glutamate => glutathione (module M00118, complete in this genome)]
(1) L-Glutamate <=> gamma-L-Glutamyl-L-cysteine. ATP + L-Glutamate + L-Cysteine <=> ADP + Orthophosphate + gamma-L-Glutamyl-L-cysteine (R00894, EC 6.3.2.2). Catalysed by glutamate---cysteine ligase: KFB96_12645.
(2) gamma-L-Glutamyl-L-cysteine <=> Glutathione. ATP + gamma-L-Glutamyl-L-cysteine + Glycine <=> ADP + Orthophosphate + Glutathione (R00497, EC 6.3.2.3). Catalysed by glutathione synthase: gshB (KFB96_19365).

[Phosphate acetyltransferase-acetate kinase pathway, acetyl-CoA => acetate (module M00579, complete in this genome)]
(1) Acetyl-CoA <=> Acetyl phosphate. Acetyl-CoA + Orthophosphate <=> CoA + Acetyl phosphate (R00230, EC 2.3.1.8). Catalysed by phosphate acetyltransferase: KFB96_11060; phosphate acetyltransferase: pta (KFB96_15305).
(2) Acetyl phosphate <=> Acetate. ATP + Acetate <=> ADP + Acetyl phosphate (R00315, EC 2.7.2.1). Catalysed by acetate kinase: KFB96_15300.
